Tryptophan metabolism - Mesorhizobium sp. 131-2-1
KEGG pathway mesx00380
Organism: Mesorhizobium sp. 131-2-1
Genes are placed on KEGG's reference pathway by orthology. The organism may not use every step.
Only part of this genome's gene assignments is listed here.
Class: Metabolism > Amino acid metabolism

Reactions
  3-Hydroxyanthranilate => Cinnavalininate. 2 3-Hydroxyanthranilate + 4 Oxygen <=> Cinnavalininate + 2 Superoxide + 2 Hydrogen peroxide + 2 H+ (R02670, EC 1.11.1.21, 1.11.1.6). Catalysed by catalase: catC (MesoLj131a_55820); catalase-peroxidase: katG (MesoLj131a_55250).
